Pathway: Metabolic pathways - Streptococcus pneumoniae INV104 (serotype 1) (part 4 of 4)
KEGG pathway sni01100
Organism: Streptococcus pneumoniae INV104 (serotype 1) (Prokaryotes > Bacteria > Bacilli > Streptococcus)
Projected from a reference pathway through KEGG orthologs, so not all of it need apply to this organism.

[Further reactions]
  S-Adenosyl-L-homocysteine <=> S-Inosyl-L-homocysteine. S-Adenosyl-L-homocysteine + H2O <=> S-Inosyl-L-homocysteine + Ammonia (R00193, EC 3.5.4.28). Catalysed by 5-methylthioadenosine/S-adenosylhomocysteine deaminase: INV104_11520.
  Tetrahydrobiopterin <=> 7,8-Dihydrobiopterin. Tetrahydrobiopterin + NADP+ <=> 7,8-Dihydrobiopterin + NADPH + H+ (R11765, EC 1.5.1.3). Catalysed by dihydrofolate reductase: dyr.
  N-Acetylneuraminate <=> N-Acetyl-D-mannosamine. N-Acetylneuraminate <=> N-Acetyl-D-mannosamine + Pyruvate (R01811, EC 4.1.3.3). Catalysed by N-acetylneuraminate lyase: nanA (INV104_07440), nanH (INV104_14270).
  Galactosylceramide <=> GM4. Galactosylceramide + N-Acetylneuraminate <=> GM4 + H2O (R04018, EC 3.2.1.18). Catalysed by sialidase-1: INV104_07470, nanB (INV104_14370), nanA (INV104_14420).
  Galactosylceramide <=> Sulfatide. Sulfatide + H2O <=> Galactosylceramide + Sulfate (R04856, EC 3.1.6.1). Catalysed by arylsulfatase: INV104_15470.
  Propanoate <=> Propanoyl phosphate. ATP + Propanoate <=> ADP + Propanoyl phosphate (R01353, EC 2.7.2.1). Catalysed by acetate kinase: ackA.
  D-Galactosamine 6-phosphate <=> D-Tagatose 6-phosphate. D-Galactosamine 6-phosphate + H2O <=> D-Tagatose 6-phosphate + Ammonia (R08365, EC 3.5.99.-). Catalysed by D-galactosamine 6-phosphate deaminase/isomerase: agaS (INV104_00550).
  D-Tagatose 6-phosphate <=> D-Tagatose 1,6-bisphosphate. D-Tagatose 6-phosphate + ATP <=> D-Tagatose 1,6-bisphosphate + ADP (R03236, EC 2.7.1.11, 2.7.1.144). Catalysed by 6-phosphofructokinase 1: pfk; tagatose 6-phosphate kinase: lacC2 (INV104_10260).
  D-Tagatose 1,6-bisphosphate <=> D-Glyceraldehyde 3-phosphate. D-Tagatose 1,6-bisphosphate <=> Glycerone phosphate + D-Glyceraldehyde 3-phosphate (R01069, EC 4.1.2.40). Catalysed by tagatose 1,6-diphosphate aldolase: lacD2 (INV104_10250).
  D-Tagatose 6-phosphate <=> D-Tagatose 1,6-bisphosphate. CTP + D-Tagatose 6-phosphate <=> CDP + D-Tagatose 1,6-bisphosphate (R03237, EC 2.7.1.11). Catalysed by 6-phosphofructokinase 1: pfk.
  D-Tagatose 6-phosphate <=> D-Tagatose 1,6-bisphosphate. UTP + D-Tagatose 6-phosphate <=> UDP + D-Tagatose 1,6-bisphosphate (R03238, EC 2.7.1.11). Catalysed by 6-phosphofructokinase 1: pfk.
  D-Tagatose 6-phosphate <=> D-Tagatose 1,6-bisphosphate. ITP + D-Tagatose 6-phosphate <=> IDP + D-Tagatose 1,6-bisphosphate (R03239, EC 2.7.1.11). Catalysed by 6-phosphofructokinase 1: pfk.
  myo-Inositol 4-phosphate <=> myo-Inositol. myo-Inositol 4-phosphate + H2O <=> myo-Inositol + Orthophosphate (R01186, EC 3.1.3.25). Catalysed by myo-inositol-1(or 4)-monophosphatase: INV104_11960.
  Glycerone <=> Glycerone phosphate. Phosphoenolpyruvate + Glycerone <=> Pyruvate + Glycerone phosphate (R01012, EC 2.7.1.121). Catalysed by phosphoenolpyruvate---glycerone phosphotransferase subunit DhaM: INV104_10120.
  Glycerone <=> Glycerol. Glycerol + NAD+ <=> Glycerone + NADH + H+ (R01034, EC 1.1.1.6). Catalysed by glycerol dehydrogenase: gldA (INV104_02140).
  Agmatine <=> N-Carbamoylputrescine. Agmatine + H2O <=> N-Carbamoylputrescine + Ammonia (R01416, EC 3.5.3.12). Catalysed by agmatine deiminase: INV104_07870.
  N-Carbamoylputrescine <=> Putrescine. N-Carbamoylputrescine + H2O <=> Putrescine + CO2 + Ammonia (R01152, EC 3.5.1.53). Catalysed by N-carbamoylputrescine amidase: INV104_07880.
  Carboxyspermidine <=> Spermidine. Carboxyspermidine <=> Spermidine + CO2 (R09081, EC 4.1.1.96). Catalysed by carboxynorspermidine decarboxylase: INV104_07860.
  Agmatine <=> N1-[(S)-3-amino-3-carboxypropyl]agmatine. N1-[(S)-3-amino-3-carboxypropyl]agmatine + NADP+ + H2O <=> Agmatine + L-Aspartate 4-semialdehyde + NADPH + H+ (R13291, EC 1.5.1.55). Catalysed by carboxyaminopropylagmatine dehydrogenase: INV104_07850.
  3,4-Dihydroxymandelaldehyde <=> 3,4-Dihydroxyphenylethyleneglycol. 3,4-Dihydroxyphenylethyleneglycol + NAD+ <=> 3,4-Dihydroxymandelaldehyde + NADH + H+ (R04880, EC 1.1.1.1). Catalysed by acetaldehyde dehydrogenase / alcohol dehydrogenase: adhE; alcohol dehydrogenase, propanol-preferring: adhP.
  3'-Phosphoadenylyl sulfate <=> Adenylyl sulfate. 3'-Phosphoadenylyl sulfate + H2O <=> Adenylyl sulfate + Orthophosphate (R00508, EC 3.1.3.7). Catalysed by bifunctional oligoribonuclease and PAP phosphatase NrnA: INV104_11200.
  Lactose <=> alpha-D-Glucose + D-Galactose. Lactose + H2O <=> alpha-D-Glucose + D-Galactose (R01678, EC 3.2.1.23). Catalysed by beta-galactosidase: bgaA (INV104_05400).
  Lactose <=> Lactose 6'-phosphate. Protein N(pi)-phospho-L-histidine + Lactose <=> Protein histidine + Lactose 6'-phosphate (R04393, EC 2.7.1.207). Catalysed by lactose PTS system EIIA component: lacF (INV104_10230); lactose PTS system EIICB component: INV104_04040, lacE2 (INV104_10220).
  Lactose 6'-phosphate <=> D-Galactose 6-phosphate. Lactose 6'-phosphate + H2O <=> beta-D-Glucose + D-Galactose 6-phosphate (R03256, EC 3.2.1.85). Catalysed by 6-phospho-beta-galactosidase: INV104_04030, lacG2 (INV104_10210).
  D-Galactose 6-phosphate <=> D-Tagatose 6-phosphate (R03240, EC 5.3.1.26). Catalysed by galactose-6-phosphate isomerase: lacB1 (INV104_10270), lacA (INV104_10280).
  Raffinose <=> Sucrose. Raffinose + H2O <=> D-Galactose + Sucrose (R01103, EC 3.2.1.22). Catalysed by alpha-galactosidase: aga (INV104_16370).
  Raffinose <=> Melibiose. Raffinose + H2O <=> Melibiose + D-Fructose (R02410, EC 3.2.1.26). Catalysed by beta-fructofuranosidase: scrB, INV104_15330.
  Melibiose <=> D-Glucose. Melibiose + H2O <=> D-Galactose + D-Glucose (R01101, EC 3.2.1.22). Catalysed by alpha-galactosidase: aga.
  Stachyose <=> D-Gal alpha 1->6D-Gal alpha 1->6D-Glucose. Stachyose + H2O <=> D-Gal alpha 1->6D-Gal alpha 1->6D-Glucose + D-Fructose (R03635, EC 3.2.1.26). Catalysed by beta-fructofuranosidase: scrB, INV104_15330.
  D-Gal alpha 1->6D-Gal alpha 1->6D-Glucose <=> D-Galactose. D-Gal alpha 1->6D-Gal alpha 1->6D-Glucose + H2O <=> D-Galactose + Melibiose (R05549, EC 3.2.1.22). Catalysed by alpha-galactosidase: aga.
  Raffinose <=> Stachyose. Stachyose + H2O <=> Raffinose + D-Galactose (R03634, EC 3.2.1.22). Catalysed by alpha-galactosidase: aga.
  sn-Glycerol 3-phosphate <=> Glycerone phosphate. sn-Glycerol 3-phosphate + NAD+ <=> Glycerone phosphate + NADH + H+ (R00842, EC 1.1.1.94). Catalysed by glycerol-3-phosphate dehydrogenase (NAD(P)+): gpsA (INV104_18030).
  sn-Glycerol 3-phosphate <=> Glycerone phosphate. sn-Glycerol 3-phosphate + NADP+ <=> Glycerone phosphate + NADPH + H+ (R00844, EC 1.1.1.94). Catalysed by glycerol-3-phosphate dehydrogenase (NAD(P)+): gpsA.
  sn-Glycerol 3-phosphate <=> Glycerone phosphate. sn-Glycerol 3-phosphate + Oxygen <=> Glycerone phosphate + Hydrogen peroxide (R00846, EC 1.1.3.21). Catalysed by alpha-glycerophosphate oxidase: glpO (INV104_18870).
  sn-Glycerol 3-phosphate <=> Glycerol. ATP + Glycerol <=> ADP + sn-Glycerol 3-phosphate (R00847, EC 2.7.1.30). Catalysed by glycerol kinase: glpK (INV104_18880).
  sn-Glycerol 3-phosphate <=> 1-Acyl-sn-glycerol 3-phosphate. Acyl phosphate + sn-Glycerol 3-phosphate <=> 1-Acyl-sn-glycerol 3-phosphate + Orthophosphate (R12241, EC 2.3.1.275). Catalysed by acyl phosphate:glycerol-3-phosphate acyltransferase: INV104_07040.
  1,2-Diacyl-sn-glycerol <=> 1,2-Diacyl-3-alpha-D-glucosyl-sn-glycerol. UDP-glucose + 1,2-Diacyl-sn-glycerol <=> UDP + 1,2-Diacyl-3-alpha-D-glucosyl-sn-glycerol (R10850, EC 2.4.1.337). Catalysed by 1,2-diacylglycerol 3-alpha-glucosyltransferase: INV104_09300.
  N-Acetyl-D-glucosamine 6-phosphate <=> D-Glucosamine 6-phosphate. N-Acetyl-D-glucosamine 6-phosphate + H2O <=> D-Glucosamine 6-phosphate + Acetate (R02059, EC 3.5.1.25). Catalysed by N-acetylglucosamine-6-phosphate deacetylase: INV104_17720.
  N-Acetyl-D-glucosamine 6-phosphate <=> N-Acetyl-D-mannosamine 6-phosphate (R02087, EC 5.1.3.9). Catalysed by N-acylglucosamine-6-phosphate 2-epimerase: INV104_07430, nanE (INV104_11320), INV104_14350.
  Lactosylceramide <=> Globotriaosylceramide. H2O + Globotriaosylceramide <=> D-Galactose + Lactosylceramide (R05961, EC 3.2.1.22). Catalysed by alpha-galactosidase: aga.
  Globotriaosylceramide <=> Globoside. H2O + Globoside <=> N-Acetyl-D-galactosamine + Globotriaosylceramide (R05963, EC 3.2.1.52). Catalysed by hexosaminidase: strH, gcnA.
  GM3 <=> GM2. GM2 + H2O <=> GM3 + N-Acetyl-D-galactosamine (R06004, EC 3.2.1.52). Catalysed by hexosaminidase: strH, gcnA.
  CDP-diacylglycerol <=> Phosphatidylglycerophosphate. CDP-diacylglycerol + sn-Glycerol 3-phosphate <=> CMP + Phosphatidylglycerophosphate (R01801, EC 2.7.8.5). Catalysed by CDP-diacylglycerol---glycerol-3-phosphate 3-phosphatidyltransferase: pgsA (INV104_19230).
  Cardiolipin <=> Phosphatidylglycerol. 2 Phosphatidylglycerol <=> Cardiolipin + Glycerol (R07390, EC 2.7.8.-). Catalysed by cardiolipin synthase A/B: INV104_01630.
  D-Glucose 6-phosphate <=> D-Glucose. ATP + D-Glucose <=> ADP + D-Glucose 6-phosphate (R00299, EC 2.7.1.2). Catalysed by glucokinase: glkA.
  D-Glucose 6-phosphate <=> D-Fructose 6-phosphate (R00771, EC 5.3.1.9). Catalysed by glucose-6-phosphate isomerase: pgi.
  Lactosylceramide <=> Glucosylceramide. Lactosylceramide + H2O <=> Glucosylceramide + D-Galactose (R03355, EC 3.2.1.23). Catalysed by beta-galactosidase: bgaA.
  Lactosylceramide sulfate <=> Gangliotriaosylceramide-II3 sulfate. Gangliotriaosylceramide-II3 sulfate + H2O <=> Lactosylceramide sulfate + N-Acetyl-D-galactosamine (R12963, EC 3.2.1.52). Catalysed by hexosaminidase: strH, gcnA.
  Cys-Gly <=> Glycine + L-Cysteine. Cys-Gly + H2O <=> L-Cysteine + Glycine (R00899, EC 3.4.11.2). Catalysed by aminopeptidase N: pepN (INV104_06670).
  R-S-Cysteinylglycine <=> S-Substituted L-cysteine. R-S-Cysteinylglycine + H2O <=> S-Substituted L-cysteine + Glycine (R04951, EC 3.4.11.2). Catalysed by aminopeptidase N: pepN.
  Glutathione disulfide <=> Glutathione. 2 Glutathione + NADP+ <=> Glutathione disulfide + NADPH + H+ (R00115, EC 1.8.1.7). Catalysed by glutathione reductase (NADPH): gor (INV104_06530).
  Glutathione disulfide <=> Glutathione. Hydrogen peroxide + 2 Glutathione <=> Glutathione disulfide + 2 H2O (R00274, EC 1.11.1.9). Catalysed by glutathione peroxidase: INV104_02600.
  L-Fucose <=> L-Fuculose (R03163, EC 5.3.1.25, 5.3.1.3). Catalysed by L-fucose/D-arabinose isomerase: fucI (INV104_18620).
  L-Fuculose 1-phosphate <=> Glycerone phosphate. L-Fuculose 1-phosphate <=> Glycerone phosphate + (S)-Lactaldehyde (R02262, EC 4.1.2.17). Catalysed by L-fuculose-phosphate aldolase: fucA.
  4-Hydroxy-2-oxoglutarate <=> Glyoxylate. 4-Hydroxy-2-oxoglutarate <=> Pyruvate + Glyoxylate (R00470, EC 4.1.3.42). Catalysed by 2-dehydro-3-deoxyphosphogluconate aldolase / (4S)-4-hydroxy-2-oxoglutarate aldolase: kgdA.
  L-Asparagine <=> L-Aspartate. ATP + L-Aspartate + Ammonia <=> AMP + Diphosphate + L-Asparagine (R00483, EC 6.3.1.1). Catalysed by aspartate--ammonia ligase: asnA (INV104_16940).
  L-Asparagine <=> L-Aspartate. L-Asparagine + H2O <=> L-Aspartate + Ammonia (R00485, EC 3.5.1.1). Catalysed by L-asparaginase: asnB (INV104_17210).
  ITP <=> IMP. ITP + H2O <=> IMP + Diphosphate (R00720, EC 3.6.1.66). Catalysed by XTP/dITP diphosphohydrolase: INV104_16170.
  ITP <=> IDP. ATP + IDP <=> ADP + ITP (R00722, EC 2.7.4.6). Catalysed by nucleoside-diphosphate kinase: ndk.
  Ethanol <=> Acetaldehyde. Ethanol + NAD+ <=> Acetaldehyde + NADH + H+ (R00754, EC 1.1.1.1). Catalysed by acetaldehyde dehydrogenase / alcohol dehydrogenase: adhE; alcohol dehydrogenase, propanol-preferring: adhP.
  ADP-ribose <=> D-Ribose 5-phosphate. ADP-ribose + H2O <=> AMP + D-Ribose 5-phosphate (R01054, EC 3.6.1.13, 3.6.1.-). Catalysed by ADP-ribose diphosphatase: INV104_08500.
  Butanal <=> Butanoyl-CoA. Butanal + CoA + NAD+ <=> Butanoyl-CoA + NADH + H+ (R01172, EC 1.2.1.10). Catalysed by acetaldehyde dehydrogenase / alcohol dehydrogenase: adhE.
  L-Asparagine <=> 2-Oxosuccinamate. L-Asparagine + 2-Oxo acid <=> 2-Oxosuccinamate + L-Amino acid (R01346, EC 2.6.1.14). Catalysed by asparagine---oxo-acid transaminase: aspC (INV104_13160).
  Deoxycytidine <=> dCMP. dCMP + H2O <=> Deoxycytidine + Orthophosphate (R01664, EC 3.1.3.-). Catalysed by pyrimidine 5'-nucleotidase: INV104_10110.
  (R)-S-Lactoylglutathione <=> (R)-Lactate. (R)-S-Lactoylglutathione + H2O <=> Glutathione + (R)-Lactate (R01736, EC 3.1.2.6). Catalysed by hydroxyacylglutathione hydrolase: INV104_13980.
  O-Acetyl-L-homoserine <=> L-Homoserine. Acetyl-CoA + L-Homoserine <=> CoA + O-Acetyl-L-homoserine (R01776, EC 2.3.1.31). Catalysed by homoserine O-succinyltransferase/O-acetyltransferase: metA.
  O-Acetyl-L-homoserine <=> L-Homocysteine. O-Acetyl-L-homoserine + Thiosulfate + Thioredoxin + H+ <=> L-Homocysteine + Sulfite + Thioredoxin disulfide + Acetate (R02026). Catalysed by cystathionine gamma-synthase: INV104_12980.
  D-Mannitol 1-phosphate <=> D-Fructose 6-phosphate. D-Mannitol 1-phosphate + NAD+ <=> D-Fructose 6-phosphate + NADH + H+ (R00758, EC 1.1.1.17). Catalysed by mannitol-1-phosphate 5-dehydrogenase: mtlD (INV104_03420).
  (S)-Lactaldehyde <=> Methylglyoxal. (S)-Lactaldehyde + NAD+ <=> Methylglyoxal + NADH + H+ (R10715, EC 1.1.1.6). Catalysed by glycerol dehydrogenase: gldA.
  Nicotinamide-beta-riboside <=> Nicotinamide. Nicotinamide-beta-riboside + Orthophosphate <=> Nicotinamide + alpha-D-Ribose 1-phosphate (R02294, EC 2.4.2.1). Catalysed by purine-nucleoside phosphorylase: punA; purine-nucleoside phosphorylase: deoD.
  Nicotinamide D-ribonucleotide <=> NAD+. ATP + Nicotinamide D-ribonucleotide <=> Diphosphate + NAD+ (R00137, EC 2.7.7.18). Catalysed by nicotinate-nucleotide adenylyltransferase: INV104_14900.
  L-Rhamnulose <=> L-Rhamnulose 1-phosphate. ATP + L-Rhamnulose <=> ADP + L-Rhamnulose 1-phosphate (R03014, EC 2.7.1.5). Catalysed by rhamnulokinase: fucK.
  Deoxycytidine <=> Deoxyuridine. Deoxycytidine + H2O <=> Deoxyuridine + Ammonia (R02485, EC 3.5.4.5). Catalysed by cytidine deaminase: cdd.
  Deoxyuridine <=> dUMP. ATP + Deoxyuridine <=> ADP + dUMP (R02099, EC 2.7.1.21). Catalysed by thymidine kinase: tdk.
  Deoxyuridine <=> dUMP. dUMP + H2O <=> Deoxyuridine + Orthophosphate (R02102, EC 3.1.3.-). Catalysed by pyrimidine 5'-nucleotidase: INV104_10110.
  Deoxyuridine <=> Uracil. Deoxyuridine + Orthophosphate <=> Uracil + 2-Deoxy-D-ribose 1-phosphate (R02484, EC 2.4.2.2, 2.4.2.1). Catalysed by pyrimidine-nucleoside phosphorylase: deoA; purine-nucleoside phosphorylase: punA; purine-nucleoside phosphorylase: deoD.
  (R)-S-Lactoylglutathione <=> Methylglyoxal. (R)-S-Lactoylglutathione <=> Glutathione + Methylglyoxal (R02530, EC 4.4.1.5). Catalysed by lactoylglutathione lyase: gloA (INV104_08230).
  Mannitol <=> D-Mannitol 1-phosphate. Protein N(pi)-phospho-L-histidine + Mannitol <=> Protein histidine + D-Mannitol 1-phosphate (R02704, EC 2.7.1.197). Catalysed by mannitol PTS system EIIA component: mtlF (INV104_03410); mannitol PTS system EIICBA or EIICB component: mtlA (INV104_03390).
  beta-D-Fructose 6-phosphate <=> alpha-D-Glucose 6-phosphate. alpha-D-Glucose 6-phosphate <=> beta-D-Fructose 6-phosphate (R02740, EC 5.3.1.9). Catalysed by glucose-6-phosphate isomerase: pgi.
  2-Deoxy-D-ribose 1-phosphate <=> 2-Deoxy-D-ribose 5-phosphate (R02749, EC 5.4.2.7). Catalysed by phosphopentomutase: deoB.
  2-Deoxy-D-ribose 5-phosphate <=> D-Glyceraldehyde 3-phosphate. 2-Deoxy-D-ribose 5-phosphate <=> D-Glyceraldehyde 3-phosphate + Acetaldehyde (R01066, EC 4.1.2.4). Catalysed by deoxyribose-phosphate aldolase: deoC (INV104_06980).
  3-Oxoacyl-[acyl-carrier protein] <=> (3R)-3-Hydroxyacyl-[acyl-carrier protein]. (3R)-3-Hydroxyacyl-[acyl-carrier protein] + NADP+ <=> 3-Oxoacyl-[acyl-carrier protein] + NADPH + H+ (R02767, EC 1.1.1.100). Catalysed by 3-oxoacyl-[acyl-carrier protein] reductase: fabG, INV104_06620.
  (3R)-3-Hydroxyacyl-[acyl-carrier protein] <=> trans-2,3-Dehydroacyl-[acyl-carrier protein]. (3R)-3-Hydroxyacyl-[acyl-carrier protein] <=> trans-2,3-Dehydroacyl-[acyl-carrier protein] + H2O (R10208, EC 4.2.1.59). Catalysed by 3-hydroxyacyl-[acyl-carrier-protein] dehydratase: fabZ.
  UDP-N-acetylmuramoyl-L-alanine <=> UDP-N-acetylmuramoyl-L-alanyl-D-glutamate. ATP + UDP-N-acetylmuramoyl-L-alanine + D-Glutamate <=> ADP + Orthophosphate + UDP-N-acetylmuramoyl-L-alanyl-D-glutamate (R02783, EC 6.3.2.9). Catalysed by UDP-N-acetylmuramoylalanine--D-glutamate ligase: murD (INV104_05760).
  UDP-N-acetylmuramoyl-L-alanyl-D-glutamate <=> UDP-N-acetylmuramoyl-L-alanyl-gamma-D-glutamyl-L-lysine. ATP + UDP-N-acetylmuramoyl-L-alanyl-D-glutamate + L-Lysine <=> ADP + Orthophosphate + UDP-N-acetylmuramoyl-L-alanyl-gamma-D-glutamyl-L-lysine (R02786, EC 6.3.2.7). Catalysed by UDP-N-acetylmuramoyl-L-alanyl-D-glutamate-L-lysine ligase: murE (INV104_13020).
  UDP-N-acetylmuramoyl-L-alanyl-gamma-D-glutamyl-L-lysine <=> UDPMurNAc(oyl-L-Ala-D-gamma-Glu-L-Lys-D-Ala-D-Ala). ATP + UDP-N-acetylmuramoyl-L-alanyl-gamma-D-glutamyl-L-lysine + D-Alanyl-D-alanine <=> ADP + Orthophosphate + UDPMurNAc(oyl-L-Ala-D-gamma-Glu-L-Lys-D-Ala-D-Ala) (R04573, EC 6.3.2.10). Catalysed by UDP-N-acetylmuramoyl-tripeptide--D-alanyl-D-alanine ligase: murF.
  UDPMurNAc(oyl-L-Ala-D-gamma-Glu-L-Lys-D-Ala-D-Ala) <=> MurAc(oyl-L-Ala-D-gamma-Glu-L-Lys-D-Ala-D-Ala)-diphospho-undecaprenol. UDPMurNAc(oyl-L-Ala-D-gamma-Glu-L-Lys-D-Ala-D-Ala) + di-trans,poly-cis-Undecaprenyl phosphate <=> UMP + MurAc(oyl-L-Ala-D-gamma-Glu-L-Lys-D-Ala-D-Ala)-diphospho-undecaprenol (R05629, EC 2.7.8.13). Catalysed by phospho-N-acetylmuramoyl-pentapeptide-transferase: mraY.
  MurAc(oyl-L-Ala-D-gamma-Glu-L-Lys-D-Ala-D-Ala)-diphospho-undecaprenol <=> Undecaprenyl-diphospho-N-acetylmuramoyl-(N-acetylglucosamine)-L-alanyl-gamma-D-glutamyl-L-lysyl-D-alanyl-D-alanine. MurAc(oyl-L-Ala-D-gamma-Glu-L-Lys-D-Ala-D-Ala)-diphospho-undecaprenol + UDP-N-acetyl-alpha-D-glucosamine <=> Undecaprenyl-diphospho-N-acetylmuramoyl-(N-acetylglucosamine)-L-alanyl-gamma-D-glutamyl-L-lysyl-D-alanyl-D-alanine + UDP (R05662, EC 2.4.1.227). Catalysed by UDP-N-acetylglucosamine--N-acetylmuramyl-(pentapeptide) pyrophosphoryl-undecaprenol N-acetylglucosamine transferase: murG.
  Undecaprenyl-diphospho-N-acetylmuramoyl-(N-acetylglucosamine)-L-alanyl-gamma-D-glutamyl-L-lysyl-D-alanyl-D-alanine <=> Undecaprenyl-diphospho-N-acetylmuramoyl-(N-acetylglucosamine)-L-alanyl-D-isoglutaminyl-L-lysyl-D-alanyl-D-alanine. ATP + Undecaprenyl-diphospho-N-acetylmuramoyl-(N-acetylglucosamine)-L-alanyl-gamma-D-glutamyl-L-lysyl-D-alanyl-D-alanine + Ammonia <=> ADP + Orthophosphate + Undecaprenyl-diphospho-N-acetylmuramoyl-(N-acetylglucosamine)-L-alanyl-D-isoglutaminyl-L-lysyl-D-alanyl-D-alanine (R05030, EC 6.3.5.13). Catalysed by lipid II isoglutaminyl synthase (glutamine-hydrolysing): INV104_13590; lipid II isoglutaminyl synthase (glutamine-hydrolysing): INV104_13580.
  Undecaprenyl-diphospho-N-acetylmuramoyl-(N-acetylglucosamine)-L-alanyl-gamma-D-glutamyl-L-lysyl-D-alanyl-D-alanine <=> Undecaprenyl-diphospho-N-acetylmuramoyl-(N-acetylglucosamine)-L-alanyl-gamma-D-glutamyl-L-lysyl-(L-alanyl)-D-alanyl-D-alanine. L-Alanyl-tRNA + Undecaprenyl-diphospho-N-acetylmuramoyl-(N-acetylglucosamine)-L-alanyl-gamma-D-glutamyl-L-lysyl-D-alanyl-D-alanine <=> tRNA(Ala) + Undecaprenyl-diphospho-N-acetylmuramoyl-(N-acetylglucosamine)-L-alanyl-gamma-D-glutamyl-L-lysyl-(L-alanyl)-D-alanyl-D-alanine (R08779, EC 2.3.2.10). Catalysed by serine/alanine adding enzyme: murM (INV104_05130).
  Undecaprenyl-diphospho-N-acetylmuramoyl-(N-acetylglucosamine)-L-alanyl-gamma-D-glutamyl-L-lysyl-(L-alanyl)-D-alanyl-D-alanine <=> Undecaprenyl-diphospho-N-acetylmuramoyl-(N-acetylglucosamine)-L-alanyl-gamma-D-glutamyl-L-lysyl-(L-alanyl-L-alanyl)-D-alanyl-D-alanine. L-Alanyl-tRNA + Undecaprenyl-diphospho-N-acetylmuramoyl-(N-acetylglucosamine)-L-alanyl-gamma-D-glutamyl-L-lysyl-(L-alanyl)-D-alanyl-D-alanine <=> tRNA(Ala) + Undecaprenyl-diphospho-N-acetylmuramoyl-(N-acetylglucosamine)-L-alanyl-gamma-D-glutamyl-L-lysyl-(L-alanyl-L-alanyl)-D-alanyl-D-alanine (R08780, EC 2.3.2.-). Catalysed by alanine adding enzyme: murN (INV104_05140).
  XTP <=> Xanthosine 5'-phosphate. XTP + H2O <=> Xanthosine 5'-phosphate + Diphosphate (R02720, EC 3.6.1.66). Catalysed by XTP/dITP diphosphohydrolase: INV104_16170.
  Pantetheine <=> Pantetheine 4'-phosphate. ATP + Pantetheine <=> ADP + Pantetheine 4'-phosphate (R02971, EC 2.7.1.33). Catalysed by type I pantothenate kinase: coaA.
  3-Mercaptolactate <=> Mercaptopyruvate. 3-Mercaptolactate + NAD+ <=> Mercaptopyruvate + NADH + H+ (R03104, EC 1.1.1.27). Catalysed by L-lactate dehydrogenase: ldh.
  UDP-N-acetylmuramoyl-L-alanine <=> UDP-N-acetylmuramate. ATP + UDP-N-acetylmuramate + L-Alanine <=> ADP + Orthophosphate + UDP-N-acetylmuramoyl-L-alanine (R03193, EC 6.3.2.8). Catalysed by UDP-N-acetylmuramate--alanine ligase: murC (INV104_12940).
  O-Acetyl-L-homoserine <=> L-Cystathionine. O-Acetyl-L-homoserine + L-Cysteine <=> L-Cystathionine + Acetate (R03217, EC 2.5.1.48). Catalysed by cystathionine gamma-synthase: INV104_12980.
  Carbamate <=> Carbamoyl phosphate. ATP + Carbamate <=> ADP + Carbamoyl phosphate (R01395, EC 2.7.2.2, 6.3.5.5). Catalysed by carbamate kinase: arcC; carbamoyl-phosphate synthase large subunit: carB; carbamoyl-phosphate synthase small subunit: carA.
  L-Selenocysteine <=> L-Alanine + Hydrogen selenide. L-Selenocysteine + Reduced acceptor <=> Hydrogen selenide + L-Alanine + Acceptor (R03599, EC 4.4.1.16). Catalysed by cysteine desulfurase / selenocysteine lyase: csdB (INV104_07180).
  Glutaminyl-tRNA <=> L-Glutamyl-tRNA(Gln). Glutaminyl-tRNA + L-Glutamate + Orthophosphate + ADP <=> L-Glutamyl-tRNA(Gln) + L-Glutamine + ATP + H2O (R03905, EC 6.3.5.7). Catalysed by aspartyl-tRNA(Asn)/glutamyl-tRNA(Gln) amidotransferase subunit A: gatA (INV104_03760); aspartyl-tRNA(Asn)/glutamyl-tRNA(Gln) amidotransferase subunit B: gatB (INV104_03750); aspartyl-tRNA(Asn)/glutamyl-tRNA(Gln) amidotransferase subunit C: gatC (INV104_03770).
  L-Glutamyl-tRNA(Gln) <=> L-Glutamate. ATP + L-Glutamate + tRNA(Gln) <=> AMP + Diphosphate + L-Glutamyl-tRNA(Gln) (R03651, EC 6.1.1.24). Catalysed by nondiscriminating glutamyl-tRNA synthetase: gltX.
  Globoside <=> alpha-D-Galactosyl-(1->4)-beta-D-galactosyl-(1->4)-beta-D-glucosyl-(1<->1)-ceramide. alpha-D-Galactosyl-(1->4)-beta-D-galactosyl-(1->4)-beta-D-glucosyl-(1<->1)-ceramide + N-Acetyl-D-galactosamine <=> Globoside + H2O (R04184, EC 3.2.1.52). Catalysed by hexosaminidase: strH, gcnA.
  alpha-D-Galactosyl-(1->4)-beta-D-galactosyl-(1->4)-beta-D-glucosyl-(1<->1)-ceramide <=> Lactosylceramide. alpha-D-Galactosyl-(1->4)-beta-D-galactosyl-(1->4)-beta-D-glucosyl-(1<->1)-ceramide + H2O <=> D-Galactose + Lactosylceramide (R03618, EC 3.2.1.22). Catalysed by alpha-galactosidase: aga.
  N-Acetyl-D-galactosaminyl-(N-acetylneuraminyl)-D-galactosyl-D-glucosylceramide <=> GM3. N-Acetyl-D-galactosaminyl-(N-acetylneuraminyl)-D-galactosyl-D-glucosylceramide + H2O <=> GM3 + N-Acetyl-D-galactosamine (R04586, EC 3.2.1.52). Catalysed by hexosaminidase: strH, gcnA.
  GM3 <=> Lactosylceramide. Lactosylceramide + N-Acetylneuraminate <=> GM3 + H2O (R03491, EC 3.2.1.18). Catalysed by sialidase-1: INV104_07470, nanB, nanA.
  L-Selenocysteine <=> L-Selenocystathionine. O-Phosphorylhomoserine + L-Selenocysteine <=> L-Selenocystathionine + Orthophosphate (R04944, EC 2.5.1.48). Catalysed by cystathionine gamma-synthase: INV104_12980.
  L-Selenocystathionine <=> Selenohomocysteine. L-Selenocystathionine + H2O <=> Selenohomocysteine + Ammonia + Pyruvate (R04941, EC 4.4.1.13). Catalysed by cysteine-S-conjugate beta-lyase: INV104_12970.
  Selenohomocysteine <=> L-Selenomethionine. Selenohomocysteine + 5-Methyltetrahydropteroyltri-L-glutamate <=> L-Selenomethionine + Tetrahydropteroyltri-L-glutamate (R09365, EC 2.1.1.14). Catalysed by 5-methyltetrahydropteroyltriglutamate--homocysteine methyltransferase: metE.
  L-Selenomethionine <=> Selenomethionyl-tRNA(Met). ATP + L-Selenomethionine + tRNA(Met) <=> AMP + Diphosphate + Selenomethionyl-tRNA(Met) (R04773, EC 6.1.1.10). Catalysed by methionyl-tRNA synthetase: metG (INV104_06570).
  L-Selenocysteine <=> L-Selenocystathionine. O-Succinyl-L-homoserine + L-Selenocysteine <=> L-Selenocystathionine + Succinate (R04946, EC 2.5.1.48). Catalysed by cystathionine gamma-synthase: INV104_12980.
  GA2 <=> Lactosylceramide. GA2 + H2O <=> Lactosylceramide + N-Acetyl-D-galactosamine (R03492, EC 3.2.1.52). Catalysed by hexosaminidase: strH, gcnA.
  trans-3-Chloroallyl aldehyde <=> trans-3-Chloro-2-propene-1-ol. trans-3-Chloro-2-propene-1-ol + NAD+ <=> trans-3-Chloroallyl aldehyde + NADH + H+ (R05233, EC 1.1.1.1). Catalysed by acetaldehyde dehydrogenase / alcohol dehydrogenase: adhE; alcohol dehydrogenase, propanol-preferring: adhP.
  cis-3-Chloroallyl aldehyde <=> cis-3-Chloro-2-propene-1-ol. cis-3-Chloro-2-propene-1-ol + NAD+ <=> cis-3-Chloroallyl aldehyde + NADH + H+ (R05234, EC 1.1.1.1). Catalysed by acetaldehyde dehydrogenase / alcohol dehydrogenase: adhE; alcohol dehydrogenase, propanol-preferring: adhP.
  4-Chlorocatechol <=> 5-Chloro-2-hydroxymuconic semialdehyde. 4-Chlorocatechol + Oxygen <=> 5-Chloro-2-hydroxymuconic semialdehyde (R05406, EC 1.13.11.2). Catalysed by catechol 2,3-dioxygenase: INV104_00570.
  (R)-Lipoate <=> Lipoyl-AMP. ATP + (R)-Lipoate <=> Diphosphate + Lipoyl-AMP (R07770, EC 6.3.1.20). Catalysed by lipoate---protein ligase: INV104_10010.
  N-Acetyl-D-galactosamine <=> N-Acetyl-D-galactosamine 6-phosphate. N-Acetyl-D-galactosamine + Protein N(pi)-phospho-L-histidine <=> N-Acetyl-D-galactosamine 6-phosphate + Protein histidine (R08366, EC 2.7.1.-). Catalysed by N-acetylgalactosamine PTS system EIIA component: INV104_02670; N-acetylgalactosamine PTS system EIIB component: agaV (INV104_02690); N-acetylgalactosamine PTS system EIIC component: agaW (INV104_02700); N-acetylgalactosamine PTS system EIID component: agaD (INV104_02710).
  D-Galactosamine <=> D-Galactosamine 6-phosphate. D-Galactosamine + Protein N(pi)-phospho-L-histidine <=> D-Galactosamine 6-phosphate + Protein histidine (R08367, EC 2.7.1.-). Catalysed by N-acetylgalactosamine PTS system EIIA component: INV104_02670.
  Maltose 6'-phosphate <=> Maltose. Maltose 6'-phosphate + H2O <=> Maltose + Orthophosphate (R10486, EC 3.1.3.90). Catalysed by maltose 6'-phosphate phosphatase: INV104_06320.
  Propan-2-ol <=> Acetone. Propan-2-ol + NAD+ <=> Acetone + NADH + H+ (R10703, EC 1.1.1.-). Catalysed by alcohol dehydrogenase: INV104_17710.
  Propane-1,2-diol <=> Hydroxyacetone. Propane-1,2-diol + NAD+ <=> Hydroxyacetone + NADH + H+ (R10717, EC 1.1.1.6). Catalysed by glycerol dehydrogenase: gldA.
  L-Allothreonine <=> L-2-Amino-3-oxobutanoic acid. L-Allothreonine + NADP+ <=> L-2-Amino-3-oxobutanoic acid + NADPH + H+ (R10851, EC 1.1.1.381). Catalysed by 3-hydroxy acid dehydrogenase / malonic semialdehyde reductase: INV104_16460.
  (S)-2-Aminobutanoate <=> 2-Oxobutanoate. (S)-2-Aminobutanoate + 2-Oxoglutarate <=> 2-Oxobutanoate + L-Glutamate (R10991, EC 2.6.1.42). Catalysed by branched-chain amino acid aminotransferase: INV104_07070.
  (R)-Lipoate <=> Enzyme N6-(lipoyl)lysine. ATP + (R)-Lipoate + [Lipoyl-carrier protein]-L-lysine <=> Protein N6-(lipoyl)lysine + AMP + Diphosphate (R11143, EC 6.3.1.20). Catalysed by lipoate---protein ligase: INV104_10010.
  Acyl-[acyl-carrier protein] <=> Acyl phosphate. Acyl-[acyl-carrier protein] + Orthophosphate <=> Acyl phosphate + Acyl-carrier protein (R12240, EC 2.3.1.274). Catalysed by phosphate acyltransferase: plsX (INV104_00310).
  (R)-Lipoate <=> Lipoylprotein. ATP + (R)-Lipoate + Glycine cleavage system H <=> Lipoylprotein + AMP + Diphosphate (R12433, EC 6.3.1.20). Catalysed by lipoate---protein ligase: INV104_10010.
  Dihydrolipoate <=> Dihydrolipoyl-AMP. ATP + Dihydrolipoate <=> Dihydrolipoyl-AMP + Diphosphate (R12434). Catalysed by lipoate---protein ligase: INV104_10010.
  Acyl-[acyl-carrier protein] + Malonyl-[acyl-carrier protein] <=> 3-Oxoacyl-[acyl-carrier protein] + CO2 + Acyl-carrier protein (R02768, EC 2.3.1.179). Catalysed by 3-oxoacyl-[acyl-carrier-protein] synthase II: fabF.

[Other genes on the map]
  penA (INV104_14240): penicillin-binding protein 2b [K00687]
  INV104_07500: putative uncharacterized protein [K02107]
  atpB (INV104_12860): ATP synthase A chain [K02108]
  atpF (INV104_12850): ATP synthase B chain [K02109]
  atpE (INV104_12870): ATP synthase C chain [K02110]
  atpA (INV104_12830): ATP synthase alpha chain [K02111; EC 7.1.2.2, 7.2.2.1]
  atpD (INV104_12810): ATP synthase beta chain [K02112; EC 7.1.2.2, 7.2.2.1]
  atpH (INV104_12840): putative ATP synthase delta chain [K02113]
  atpC (INV104_12800): ATP synthase epsilon chain [K02114]
  atpG (INV104_12820): ATP synthase gamma chain [K02115]
  ntpA (INV104_07560): V-type sodium ATP synthase subunit A [K02117; EC 7.1.2.2, 7.2.2.1]
  ntpB (INV104_07570): V-type sodium ATP synthase subunit B [K02118]
  ntpC (INV104_07540): V-type sodium ATP synthase subunit C [K02119]
  ntpD (INV104_07580): V-type sodium ATP synthase subunit D [K02120]
  ntpE (INV104_07530): V-type sodium ATP synthase subunit E [K02121]
  INV104_07550: V-type sodium ATP synthase subunit F [K02122]
  ntpI (INV104_07510): V-type sodium ATP synthase subunit I [K02123]
  ntpK (INV104_07520): V-type sodium ATP synthase subunit K [K02124]
  fucU (INV104_18690): fuscose operon fucU protein [K02431; EC 5.1.3.29]
  nagB (INV104_12080): glucosamine-6-phosphate isomerase [K02564; EC 3.5.99.6]
  pbp1B (INV104_18100): penicillin-binding protein 1B [K03693]
  pbp1A (INV104_03170): putative penicillin-binding protein 1A [K05366; EC 2.4.99.28, 3.4.16.4]
  INV104_07210: putative D-alanyl-D-alanine carboxypeptidase [K07258; EC 3.4.16.4]
  INV104_05260: D-Ala D-Ala carboxypeptidase [K07260; EC 3.4.17.14]
  pbp2A (INV104_17300): penicillin-binding protein 2a [K12555; EC 2.4.99.28, 3.4.16.4]
  pbp2x (INV104_02810): Penicillin binding protein 2x [K12556]

[Modules complete in this genome]
  Valine/isoleucine biosynthesis, pyruvate => valine / 2-oxobutanoate => isoleucine (M00019)
  Cysteine biosynthesis, serine => cysteine (M00021)
  Tryptophan biosynthesis, chorismate => tryptophan (M00023)
  Riboflavin biosynthesis, plants and bacteria, GTP => riboflavin/FMN/FAD (M00125)
  C10-C20 isoprenoid biosynthesis, bacteria (M00364)
  De novo purine biosynthesis, PRPP + glutamine => IMP (M00048)
  Adenine ribonucleotide biosynthesis, IMP => ADP,ATP (M00049)
  Guanine ribonucleotide biosynthesis, IMP => GDP,GTP (M00050)
  Pyrimidine ribonucleotide biosynthesis, UMP => UDP/UTP,CDP/CTP (M00052)
  Deoxyribonucleotide biosynthesis, ADP/GDP/CDP/UDP => dATP/dGTP/dCTP/dUTP (M00053)
  C1-unit interconversion, prokaryotes (M00140)
  Glycolysis, core module involving three-carbon compounds (M00002)
  PRPP biosynthesis, ribose-5P => PRPP (M00005)
  Pentose phosphate pathway, oxidative phase, glucose-6P => ribulose-5P (M00006)
  Glycolysis (Embden-Meyerhof pathway), glucose => pyruvate (M00001)
  Proline biosynthesis, glutamate => proline (M00015)
  Methionine biosynthesis, aspartate => homoserine => methionine (M00017)
  Threonine biosynthesis, aspartate => homoserine => threonine (M00018)
  Coenzyme A biosynthesis, pantothenate => CoA (M00120)
  UDP-Glc biosynthesis, Glc => UDP-Glc (M00549)
  Ascorbate degradation, ascorbate => D-xylulose-5P (M00550)
  Galactose degradation, Leloir pathway, galactose => alpha-D-glucose-1P (M00632)
  UDP-Gal biosynthesis, Gal => UDP-Gal (M00554)
  Isoleucine biosynthesis, threonine => 2-oxobutanoate => isoleucine (M00570)
  F-type ATPase, prokaryotes and chloroplasts (M00157)
  V/A-type ATPase, prokaryotes (M00159)
  Phosphate acetyltransferase-acetate kinase pathway, acetyl-CoA => acetate (M00579)
  Fatty acid biosynthesis, initiation (M00082)
  Fatty acid biosynthesis, elongation (M00083)
  Pyruvate oxidation, pyruvate => acetyl-CoA (M00307)
  Glycogen degradation, glycogen => glucose-6P (M00855)
  Glycogen biosynthesis, glucose-1P => glycogen/starch (M00854)
  Pyrimidine deoxyribonucleotide biosynthesis, UDP => dTTP (M00938)
  UDP-GlcNAc biosynthesis, prokaryotes, Fru-6P => UDP-GlcNAc (M00909)
  Pyridoxal phosphate biosynthesis, R5P + glyceraldehyde-3P + glutamine => pyridoxal-P (M00916)
  Thiamine salvage pathway, HMP/HET => TMP (M00899)
  UDP-MurNAc biosynthesis, Fru-6P => UDP-MurNAc (M00995)
  UDP-D-FucNAc4N biosynthesis, UDP-GlcNAc => UDP-D-FucNAc4N (M01037)
  UDP-GlcA/GalA biosynthesis, UDP-Glc => UDP-GlcA => UDP-GalA (M00999)

[Related pathways]
  Glycolysis / Gluconeogenesis; Citrate cycle (TCA cycle); Pentose phosphate pathway; Pentose and glucuronate interconversions; Fructose and mannose metabolism; Galactose metabolism; Ascorbate and aldarate metabolism; Fatty acid biosynthesis; Oxidative phosphorylation; Arginine biosynthesis; Purine metabolism; Pyrimidine metabolism; Alanine, aspartate and glutamate metabolism; Glycine, serine and threonine metabolism; Monobactam biosynthesis; Cysteine and methionine metabolism; Valine, leucine and isoleucine degradation; Valine, leucine and isoleucine biosynthesis; Lysine biosynthesis; Arginine and proline metabolism; Carbapenem biosynthesis; Benzoate degradation; Phenylalanine, tyrosine and tryptophan biosynthesis; Taurine and hypotaurine metabolism; Selenocompound metabolism; Cyanoamino acid metabolism; D-Amino acid metabolism; Glutathione metabolism; Starch and sucrose metabolism; Other glycan degradation; Amino sugar and nucleotide sugar metabolism; Streptomycin biosynthesis; Polyketide sugar unit biosynthesis; Acarbose and validamycin biosynthesis; O-Antigen nucleotide sugar biosynthesis; Exopolysaccharide biosynthesis; Peptidoglycan biosynthesis; Teichoic acid biosynthesis; Glycerolipid metabolism; Inositol phosphate metabolism; Glycerophospholipid metabolism; Sphingolipid metabolism; Pyruvate metabolism; Xylene degradation; Chloroalkane and chloroalkene degradation; Naphthalene degradation; Glyoxylate and dicarboxylate metabolism; Propanoate metabolism; Butanoate metabolism; C5-Branched dibasic acid metabolism; One carbon pool by folate; Methane metabolism; Carbon fixation by Calvin cycle; Other carbon fixation pathways; Thiamine metabolism; Riboflavin metabolism; Vitamin B6 metabolism; Nicotinate and nicotinamide metabolism; Pantothenate and CoA biosynthesis; Biotin metabolism; Lipoic acid metabolism; Folate biosynthesis; Porphyrin metabolism; Terpenoid backbone biosynthesis; Nitrogen metabolism; Sulfur metabolism
